One subsystem of Path2Models BMID000000141393, a genome-scale metabolic model of Acidobacterium capsulatum (strain ATCC 51196 / DSM 11244 / JCM 7670): 7 reactions and 5 genes.
The model assigns no subsystems; reactions are grouped by the KEGG pathway of their KEGG reaction, so a group may be only a fragment of its pathway. Arrows are two-way because the pipeline did not curate directions.

- 2 Geranylgeranyl diphosphate <-> diphosphate(3-) + (1R,2R,3R)-prephytoene diphosphate in the intracellular. Geranylgeranyl-diphosphate:geranylgeranyl-diphosphate geranylgeranyltransferase (EC 2.5.1.32, 2.5.1.99), encoded by ACP_0813.
- diphosphate(3-) + 15-cis-phytoene <-> (1R,2R,3R)-prephytoene diphosphate in the intracellular. prephytoene diphosphate:geranylgeranyl-diphosphate geranylgeranyltransferase (EC 2.5.1.32), encoded by ACP_0813.
- diphosphate(3-) + all-trans-phytoene <-> (1R,2R,3R)-prephytoene diphosphate in the intracellular. prephytoene diphosphate:geranylgeranyl-diphosphate geranylgeranyltransferase (EC 2.5.1.32, 2.5.1.99), encoded by ACP_0813 or MetaCyc_GKF4_797_MONOMER.
- 15-cis-phytoene + an oxidized electron acceptor <-> all-trans-phytofluene + AH2 in the intracellular. 15-cis-phytoene:acceptor oxidoreductase (EC 1.3.99.-, 1.3.99.28, 1.3.99.29, 1.3.99.30, 1.3.99.31), encoded by ACP_2303 or MetaCyc_GKF4_796_MONOMER or MetaCyc_GKF4_2253_MONOMER.
- all-trans-zeta-carotene + AH2 <-> all-trans-phytofluene + an oxidized electron acceptor in the intracellular. 15-cis-phytoene:acceptor oxidoreductase (EC 1.3.5.5, 1.3.99.-, 1.3.99.28, 1.3.99.29, 1.3.99.30, 1.3.99.31), encoded by ACP_2303.
- 2 H2O + lycopene + an oxidized electron acceptor <-> AH2 + dioxygen + neurosporene in the intracellular. Neurosporene, hydrogen-donor:oxygen oxidoreductase (EC 1.3.5.6, 1.3.99.26, 1.3.99.30, 1.3.99.31), encoded by ACP_2303.
- 2 H2O + an oxidized electron acceptor + neurosporene <-> all-trans-zeta-carotene + AH2 + dioxygen in the intracellular. zeta-Carotene, hydrogen-donor:oxygen oxidoreductase (EC 1.3.5.6, 1.3.99.26, 1.3.99.28, 1.3.99.30, 1.3.99.31), encoded by ACP_2303.

Subsystem: Carotenoid biosynthesis